One subsystem of AGORA2 Rhodococcus equi ATCC 33707, a genome-scale metabolic model of Rhodococcus equi ATCC 33707, version 2.01: 154 reactions and 147 genes (part 1 of 2).

reaction | equation | compartment | EC | gene rule | PMID
3-oxoacyl-[acyl-carrier-protein] synthase (n-C12:1) | cis-dec-3-enoyl-[acyl-carrier protein] (n-C10:1) + H+ + Malonyl-[acyl-carrier protein] → 3-oxo-cis-dodec-5-enoyl-[acyl-carrier protein] + acyl carrier protein + CO2 | cytosol | 2.3.1.41 | - | -
3-oxoacyl-[acyl-carrier-protein] synthase (n-C14:1) | cis-dodec-5-enoyl-[acyl-carrier protein] (n-C12:1) + H+ + Malonyl-[acyl-carrier protein] → 3-oxo-cis-myristol-7-eoyl-[acyl-carrier protein] + acyl carrier protein + CO2 | cytosol | 2.3.1.41 | - | -
3-oxoacyl-[acyl-carrier-protein] synthase (n-C16:1) | H+ + Malonyl-[acyl-carrier protein] + cis-tetradec-7-enoyl-[acyl-carrier protein] (n-C14:1) → 3-oxo-cis-palm-9-eoyl-[acyl-carrier protein] + acyl carrier protein + CO2 | cytosol | 2.3.1.41 | - | -
3-oxoacyl-[acyl-carrier-protein] synthase (n-C18:1) | H+ + cis-hexadec-9-enoyl-[acyl-carrier protein] (n-C16:1) + Malonyl-[acyl-carrier protein] → 3-oxo-cis-vacc-11-enoyl-[acyl-carrier protein] + acyl carrier protein + CO2 | cytosol | 2.3.1.41 | - | -
2-methylpropionyl-ACPmalonyl-[acyl-carrier-protein] C-acyltransferase (decarboxylating) | 2-methylpropionyl-ACP,isobutyryl-ACP + H+ + Malonyl-[acyl-carrier protein] → 4-methyl-3-oxo-pentanoyl-ACP + acyl carrier protein + CO2 | cytosol | 2.3.1.41 | (g.26854.CDS.4104) and (g.26854.CDS.688 or g.26854.CDS.4305) | -
4-methyl-3-oxo-pentanoyl-ACPNADP+ oxidoreductase | 4-methyl-3-oxo-pentanoyl-ACP + H+ + NADPH ⇌ 4-methyl-3-hydroxy-pentanoyl-ACP + NADP+ | cytosol | 1.1.1.100 | g.26854.CDS.3177 or g.26854.CDS.4135 or g.26854.CDS.117 or g.26854.CDS.746 or g.26854.CDS.729 or g.26854.CDS.2334 or g.26854.CDS.2327 or g.26854.CDS.615 or g.26854.CDS.3244 or g.26854.CDS.2652 or g.26854.CDS.495 or g.26854.CDS.4888 or g.26854.CDS.4301 or g.26854.CDS.123 or g.26854.CDS.2453 or g.26854.CDS.538 or g.26854.CDS.2548 or g.26854.CDS.810 or g.26854.CDS.4847 or g.26854.CDS.1887 or g.26854.CDS.2007 or g.26854.CDS.786 or g.26854.CDS.843 or g.26854.CDS.2918 or g.26854.CDS.1879 or g.26854.CDS.1933 or g.26854.CDS.159 or g.26854.CDS.2898 or g.26854.CDS.3043 or g.26854.CDS.4286 or g.26854.CDS.1130 or g.26854.CDS.1957 or g.26854.CDS.2409 or g.26854.CDS.3926 or g.26854.CDS.549 or g.26854.CDS.1321 or g.26854.CDS.4539 or g.26854.CDS.1120 or g.26854.CDS.2618 or g.26854.CDS.141 or g.26854.CDS.3372 or g.26854.CDS.596 or g.26854.CDS.1339 or g.26854.CDS.3069 or g.26854.CDS.687 or g.26854.CDS.2200 or g.26854.CDS.32 or g.26854.CDS.1939 or g.26854.CDS.658 or g.26854.CDS.2841 | -
3-methylbutanoyl-ACPmalonyl-[acyl-carrier-protein] C-acyltransferase (decarboxylating) | 3-methylbutanoyl-ACP,isovaleryl-ACP + H+ + Malonyl-[acyl-carrier protein] → 5-methyl-3-oxo-hexanoyl-ACP + acyl carrier protein + CO2 | cytosol | 2.3.1.41 | (g.26854.CDS.4305 or g.26854.CDS.688) and (g.26854.CDS.4104) | -
5-methyl-3-oxo-hexanoyl-ACPNADP+ oxidoreductase | 5-methyl-3-oxo-hexanoyl-ACP + H+ + NADPH ⇌ 5-methyl-3-hydroxy-hexanoyl-ACP + NADP+ | cytosol | 1.1.1.100 | g.26854.CDS.549 or g.26854.CDS.1321 or g.26854.CDS.4539 or g.26854.CDS.1120 or g.26854.CDS.2618 or g.26854.CDS.3926 or g.26854.CDS.2409 or g.26854.CDS.3043 or g.26854.CDS.4286 or g.26854.CDS.1130 or g.26854.CDS.1957 or g.26854.CDS.1879 or g.26854.CDS.1933 or g.26854.CDS.159 or g.26854.CDS.2898 or g.26854.CDS.2841 or g.26854.CDS.1939 or g.26854.CDS.658 or g.26854.CDS.687 or g.26854.CDS.3069 or g.26854.CDS.2200 or g.26854.CDS.32 or g.26854.CDS.3372 or g.26854.CDS.596 or g.26854.CDS.1339 or g.26854.CDS.141 or g.26854.CDS.615 or g.26854.CDS.746 or g.26854.CDS.729 or g.26854.CDS.2334 or g.26854.CDS.2327 or g.26854.CDS.117 or g.26854.CDS.3177 or g.26854.CDS.4135 or g.26854.CDS.2007 or g.26854.CDS.786 or g.26854.CDS.1887 or g.26854.CDS.843 or g.26854.CDS.2918 or g.26854.CDS.2548 or g.26854.CDS.810 or g.26854.CDS.4847 or g.26854.CDS.4888 or g.26854.CDS.4301 or g.26854.CDS.123 or g.26854.CDS.2453 or g.26854.CDS.538 or g.26854.CDS.2652 or g.26854.CDS.495 or g.26854.CDS.3244 | -
5-methyl-3-hydroxy-hexanoyl-ACP hydro-lyase | 5-methyl-3-hydroxy-hexanoyl-ACP → 5-methyl-trans-hex-2-enoyl-ACP + H2O | cytosol | 4.2.1.59 | - | -
5mthex2eACP[c][e]:nad[c]P+ oxidoreductase (A-specific) | 5-methyl-trans-hex-2-enoyl-ACP + H+ + NADPH → 5-methyl-hexanoyl-ACP + NADP+ | cytosol | 1.3.1.10 | g.26854.CDS.2827 | -
5-methyl-hexanoyl-ACPmalonyl-[acyl-carrier-protein] C-acyltransferase (decarboxylating) | 5-methyl-hexanoyl-ACP + H+ + Malonyl-[acyl-carrier protein] → 7-methyl-3-oxo-octanoyl-ACP + acyl carrier protein + CO2 | cytosol | 2.3.1.41 | (g.26854.CDS.4104) and (g.26854.CDS.4305 or g.26854.CDS.688) | -
7-methyl-3-oxo-octanoyl-ACPNADP+ oxidoreductase | 7-methyl-3-oxo-octanoyl-ACP + H+ + NADPH ⇌ 7-methyl-3-hydroxy-octanoyl-ACP + NADP+ | cytosol | 1.1.1.100 | g.26854.CDS.687 or g.26854.CDS.3069 or g.26854.CDS.32 or g.26854.CDS.2200 or g.26854.CDS.2841 or g.26854.CDS.1939 or g.26854.CDS.658 or g.26854.CDS.141 or g.26854.CDS.596 or g.26854.CDS.3372 or g.26854.CDS.1339 or g.26854.CDS.3926 or g.26854.CDS.2409 or g.26854.CDS.549 or g.26854.CDS.2618 or g.26854.CDS.1120 or g.26854.CDS.1321 or g.26854.CDS.4539 or g.26854.CDS.1879 or g.26854.CDS.159 or g.26854.CDS.2898 or g.26854.CDS.1933 or g.26854.CDS.1130 or g.26854.CDS.4286 or g.26854.CDS.1957 or g.26854.CDS.3043 or g.26854.CDS.2548 or g.26854.CDS.4847 or g.26854.CDS.810 or g.26854.CDS.786 or g.26854.CDS.2007 or g.26854.CDS.1887 or g.26854.CDS.2918 or g.26854.CDS.843 or g.26854.CDS.2652 or g.26854.CDS.3244 or g.26854.CDS.495 or g.26854.CDS.123 or g.26854.CDS.4301 or g.26854.CDS.4888 or g.26854.CDS.538 or g.26854.CDS.2453 or g.26854.CDS.729 or g.26854.CDS.746 or g.26854.CDS.2327 or g.26854.CDS.2334 or g.26854.CDS.615 or g.26854.CDS.4135 or g.26854.CDS.3177 or g.26854.CDS.117 | -
7-methyl-3-hydroxy-octanoyl-ACP hydro-lyase | 7-methyl-3-hydroxy-octanoyl-ACP → 7-methyl-trans-oct-2-enoyl-ACP + H2O | cytosol | 4.2.1.59 | - | -
7mtoct2eACP[c][e]:nad[c]P+ oxidoreductase (A-specific) | 7-methyl-trans-oct-2-enoyl-ACP + H+ + NADPH → 7-methyl-octanoyl-ACP + NADP+ | cytosol | 1.3.1.10 | g.26854.CDS.2827 | -
7-methyl-octanoyl-ACPmalonyl-[acyl-carrier-protein] C-acyltransferase (decarboxylating) | 7-methyl-octanoyl-ACP + H+ + Malonyl-[acyl-carrier protein] → 9-methyl-3-oxo-decanoyl-ACP + acyl carrier protein + CO2 | cytosol | 2.3.1.41 | (g.26854.CDS.4104) and (g.26854.CDS.4305 or g.26854.CDS.688) | -
9-methyl-3-oxo-decanoyl-ACPNADP+ oxidoreductase | 9-methyl-3-oxo-decanoyl-ACP + H+ + NADPH ⇌ 9-methyl-3-hydroxy-decanoyl-ACP + NADP+ | cytosol | 1.1.1.100 | g.26854.CDS.117 or g.26854.CDS.3177 or g.26854.CDS.4135 or g.26854.CDS.615 or g.26854.CDS.2334 or g.26854.CDS.2327 or g.26854.CDS.746 or g.26854.CDS.729 or g.26854.CDS.2453 or g.26854.CDS.538 or g.26854.CDS.4301 or g.26854.CDS.4888 or g.26854.CDS.123 or g.26854.CDS.495 or g.26854.CDS.2652 or g.26854.CDS.3244 or g.26854.CDS.843 or g.26854.CDS.2918 or g.26854.CDS.2007 or g.26854.CDS.786 or g.26854.CDS.1887 or g.26854.CDS.810 or g.26854.CDS.4847 or g.26854.CDS.2548 or g.26854.CDS.3043 or g.26854.CDS.1130 or g.26854.CDS.4286 or g.26854.CDS.1957 or g.26854.CDS.1933 or g.26854.CDS.159 or g.26854.CDS.2898 or g.26854.CDS.1879 or g.26854.CDS.1321 or g.26854.CDS.4539 or g.26854.CDS.2618 or g.26854.CDS.1120 or g.26854.CDS.549 or g.26854.CDS.3926 or g.26854.CDS.2409 or g.26854.CDS.1339 or g.26854.CDS.3372 or g.26854.CDS.596 or g.26854.CDS.141 or g.26854.CDS.2841 or g.26854.CDS.1939 or g.26854.CDS.658 or g.26854.CDS.2200 or g.26854.CDS.32 or g.26854.CDS.3069 or g.26854.CDS.687 | -
9-methyl-3-hydroxy-decanoyl-ACP hydro-lyase | 9-methyl-3-hydroxy-decanoyl-ACP → 9-methyl-trans-dec-2-enoyl-ACP + H2O | cytosol | 4.2.1.59 | - | -
9mtdec2eACP[c][e]:nad[c]P+ oxidoreductase (A-specific | 9-methyl-trans-dec-2-enoyl-ACP + H+ + NADPH → 9-methyl-decanoyl-ACP + NADP+ | cytosol | 1.3.1.10 | g.26854.CDS.2827 | -
9-methyl-decanoyl-ACPmalonyl-[acyl-carrier-protein] C-acyltransferase (decarboxylating) | 9-methyl-decanoyl-ACP + H+ + Malonyl-[acyl-carrier protein] → 11-methyl-3-oxo-dodecanoyl-ACP + acyl carrier protein + CO2 | cytosol | 2.3.1.41 | (g.26854.CDS.4104) and (g.26854.CDS.4305 or g.26854.CDS.688) | -
11-methyl-3-oxo-dodecanoyl-ACPNADP+ oxidoreductase | 11-methyl-3-oxo-dodecanoyl-ACP + H+ + NADPH ⇌ 11-methyl-3-hydroxy-dodecanoyl-ACP + NADP+ | cytosol | 1.1.1.100 | g.26854.CDS.2548 or g.26854.CDS.810 or g.26854.CDS.4847 or g.26854.CDS.786 or g.26854.CDS.2007 or g.26854.CDS.1887 or g.26854.CDS.843 or g.26854.CDS.2918 or g.26854.CDS.2652 or g.26854.CDS.3244 or g.26854.CDS.495 or g.26854.CDS.4888 or g.26854.CDS.4301 or g.26854.CDS.123 or g.26854.CDS.538 or g.26854.CDS.2453 or g.26854.CDS.746 or g.26854.CDS.729 or g.26854.CDS.2334 or g.26854.CDS.2327 or g.26854.CDS.615 or g.26854.CDS.3177 or g.26854.CDS.4135 or g.26854.CDS.117 or g.26854.CDS.687 or g.26854.CDS.3069 or g.26854.CDS.2200 or g.26854.CDS.32 or g.26854.CDS.2841 or g.26854.CDS.1939 or g.26854.CDS.658 or g.26854.CDS.141 or g.26854.CDS.596 or g.26854.CDS.3372 or g.26854.CDS.1339 or g.26854.CDS.3926 or g.26854.CDS.2409 or g.26854.CDS.549 or g.26854.CDS.4539 or g.26854.CDS.1321 or g.26854.CDS.2618 or g.26854.CDS.1120 or g.26854.CDS.1879 or g.26854.CDS.1933 or g.26854.CDS.2898 or g.26854.CDS.159 or g.26854.CDS.3043 or g.26854.CDS.1957 or g.26854.CDS.1130 or g.26854.CDS.4286 | -
11-methyl-3-hydroxy-dodecanoyl-ACP hydro-lyase | 11-methyl-3-hydroxy-dodecanoyl-ACP → 11-methyl-trans-dodec-2-enoyl-ACP + H2O | cytosol | 4.2.1.59 | - | -
11mtddec2eACP[c][e]:nad[c]P+ oxidoreductase (A-specific) | 11-methyl-trans-dodec-2-enoyl-ACP + H+ + NADPH → 11-methyl-dodecanoyl-ACP + NADP+ | cytosol | 1.3.1.10 | g.26854.CDS.2827 | -
11-methyl-dodecanoyl-ACPmalonyl-[acyl-carrier-protein] C-acyltransferase (decarboxylating) | 11-methyl-dodecanoyl-ACP + H+ + Malonyl-[acyl-carrier protein] → 13-methyl-3-oxo-tetra-decanoyl-ACP + acyl carrier protein + CO2 | cytosol | 2.3.1.41 | (g.26854.CDS.4104) and (g.26854.CDS.688 or g.26854.CDS.4305) | -
13-methyl-3-oxo-tetra-decanoyl-ACPNADP+ oxidoreductase | 13-methyl-3-oxo-tetra-decanoyl-ACP + H+ + NADPH ⇌ 13-methyl-3-hydroxy-tetra-decanoyl-ACP + NADP+ | cytosol | 1.1.1.100 | g.26854.CDS.549 or g.26854.CDS.1120 or g.26854.CDS.2618 or g.26854.CDS.1321 or g.26854.CDS.4539 or g.26854.CDS.2409 or g.26854.CDS.3926 or g.26854.CDS.1130 or g.26854.CDS.4286 or g.26854.CDS.1957 or g.26854.CDS.3043 or g.26854.CDS.1879 or g.26854.CDS.2898 or g.26854.CDS.159 or g.26854.CDS.1933 or g.26854.CDS.2841 or g.26854.CDS.1939 or g.26854.CDS.658 or g.26854.CDS.687 or g.26854.CDS.3069 or g.26854.CDS.32 or g.26854.CDS.2200 or g.26854.CDS.3372 or g.26854.CDS.596 or g.26854.CDS.1339 or g.26854.CDS.141 or g.26854.CDS.615 or g.26854.CDS.729 or g.26854.CDS.746 or g.26854.CDS.2327 or g.26854.CDS.2334 or g.26854.CDS.117 or g.26854.CDS.4135 or g.26854.CDS.3177 or g.26854.CDS.2007 or g.26854.CDS.1887 or g.26854.CDS.786 or g.26854.CDS.2918 or g.26854.CDS.843 or g.26854.CDS.2548 or g.26854.CDS.4847 or g.26854.CDS.810 or g.26854.CDS.123 or g.26854.CDS.4301 or g.26854.CDS.4888 or g.26854.CDS.2453 or g.26854.CDS.538 or g.26854.CDS.2652 or g.26854.CDS.495 or g.26854.CDS.3244 | -
13-methyl-3-hydroxy-tetra-decanoyl-ACP hydro-lyase | 13-methyl-3-hydroxy-tetra-decanoyl-ACP → 13-methyl-trans-tetra-dec-2-enoyl-ACP + H2O | cytosol | 4.2.1.59 | - | -
13mtmrs2eACP[c][e]:nad[c]P+ oxidoreductase (A-specific) | 13-methyl-trans-tetra-dec-2-enoyl-ACP + H+ + NADPH → 13-methyl-tetra-decanoyl-ACP + NADP+ | cytosol | 1.3.1.10 | g.26854.CDS.2827 | -
13-methyl-tetra-decanoyl-ACPmalonyl-[acyl-carrier-protein] C-acyltransferase (decarboxylating) | 13-methyl-tetra-decanoyl-ACP + H+ + Malonyl-[acyl-carrier protein] → 15-methyl-3-oxo-hexa-decanoyl-ACP + acyl carrier protein + CO2 | cytosol | 2.3.1.41 | (g.26854.CDS.4104) and (g.26854.CDS.4305 or g.26854.CDS.688) | -
15-methyl-3-oxo-hexa-decanoyl-ACPNADP+ oxidoreductase | 15-methyl-3-oxo-hexa-decanoyl-ACP + H+ + NADPH ⇌ 15-methyl-3-hydroxy-hexa-decanoyl-ACP + NADP+ | cytosol | 1.1.1.100 | g.26854.CDS.495 or g.26854.CDS.2652 or g.26854.CDS.3244 or g.26854.CDS.123 or g.26854.CDS.4888 or g.26854.CDS.4301 or g.26854.CDS.2453 or g.26854.CDS.538 or g.26854.CDS.2548 or g.26854.CDS.4847 or g.26854.CDS.810 or g.26854.CDS.2007 or g.26854.CDS.1887 or g.26854.CDS.786 or g.26854.CDS.2918 or g.26854.CDS.843 or g.26854.CDS.4135 or g.26854.CDS.3177 or g.26854.CDS.117 or g.26854.CDS.729 or g.26854.CDS.746 or g.26854.CDS.2327 or g.26854.CDS.2334 or g.26854.CDS.615 or g.26854.CDS.141 or g.26854.CDS.596 or g.26854.CDS.3372 or g.26854.CDS.1339 or g.26854.CDS.687 or g.26854.CDS.3069 or g.26854.CDS.32 or g.26854.CDS.2200 or g.26854.CDS.1939 or g.26854.CDS.658 or g.26854.CDS.2841 or g.26854.CDS.1879 or g.26854.CDS.2898 or g.26854.CDS.159 or g.26854.CDS.1933 or g.26854.CDS.4286 or g.26854.CDS.1130 or g.26854.CDS.1957 or g.26854.CDS.3043 or g.26854.CDS.2409 or g.26854.CDS.3926 or g.26854.CDS.549 or g.26854.CDS.2618 or g.26854.CDS.1120 or g.26854.CDS.1321 or g.26854.CDS.4539 | -
15-methyl-3-hydroxy-hexa-decanoyl-ACP hydro-lyase | 15-methyl-3-hydroxy-hexa-decanoyl-ACP → 15-methyl-trans-hexa-dec-2-enoyl-ACP + H2O | cytosol | 4.2.1.59 | - | -
15mtpalm2eACP[c][e]:nad[c]P+ oxidoreductase (A-specific) | 15-methyl-trans-hexa-dec-2-enoyl-ACP + H+ + NADPH → 15-methyl-hexa-decanoyl-ACP + NADP+ | cytosol | 1.3.1.10 | g.26854.CDS.2827 | -
15-methyl-trans-hexa-dec-2-enoyl-ACPNAD+ oxidoreductase (A-specific) | 15-methyl-trans-hexa-dec-2-enoyl-ACP + H+ + NADH → 15-methyl-hexa-decanoyl-ACP + NAD+ | cytosol | 1.3.1.9 | g.26854.CDS.3985 | -
13-methyl-trans-tetra-dec-2-enoyl-ACPNAD+ oxidoreductase (A-specific) | 13-methyl-trans-tetra-dec-2-enoyl-ACP + H+ + NADH → 13-methyl-tetra-decanoyl-ACP + NAD+ | cytosol | 1.3.1.9 | g.26854.CDS.3985 | -
11-methyl-trans-dodec-2-enoyl-ACPNAD+ oxidoreductase (A-specific) | 11-methyl-trans-dodec-2-enoyl-ACP + H+ + NADH → 11-methyl-dodecanoyl-ACP + NAD+ | cytosol | 1.3.1.9 | g.26854.CDS.3985 | -
9-methyl-trans-dec-2-enoyl-ACPNAD+ oxidoreductase (A-specific) | 9-methyl-trans-dec-2-enoyl-ACP + H+ + NADH → 9-methyl-decanoyl-ACP + NAD+ | cytosol | 1.3.1.9 | g.26854.CDS.3985 | -
7-methyl-trans-oct-2-enoyl-ACPNAD+ oxidoreductase (A-specific) | 7-methyl-trans-oct-2-enoyl-ACP + H+ + NADH → 7-methyl-octanoyl-ACP + NAD+ | cytosol | 1.3.1.9 | g.26854.CDS.3985 | -
5-methyl-trans-hex-2-enoyl-ACPNAD+ oxidoreductase (A-specific) | 5-methyl-trans-hex-2-enoyl-ACP + H+ + NADH → 5-methyl-hexanoyl-ACP + NAD+ | cytosol | 1.3.1.9 | g.26854.CDS.3985 | -
4-methyl-3-oxo-hexanoyl-ACPmalonyl-[acyl-carrier-protein] C-acyltransferase (decarboxylating) | 2-methylbutanoyl-ACP,2-methylbutyryl-ACP + H+ + Malonyl-[acyl-carrier protein] → 4-methyl-3-oxo-hexanoyl-ACP + acyl carrier protein + CO2 | cytosol | 2.3.1.41 | (g.26854.CDS.688 or g.26854.CDS.4305) and (g.26854.CDS.4104) | -
4-methyl-3-oxo-hexanoyl-ACPNADP+ oxidoreductase | 4-methyl-3-oxo-hexanoyl-ACP + H+ + NADPH ⇌ 4-methyl-3-hydroxy-hexanoyl-ACP + NADP+ | cytosol | 1.1.1.100 | g.26854.CDS.729 or g.26854.CDS.746 or g.26854.CDS.2327 or g.26854.CDS.2334 or g.26854.CDS.615 or g.26854.CDS.4135 or g.26854.CDS.3177 or g.26854.CDS.117 or g.26854.CDS.2548 or g.26854.CDS.4847 or g.26854.CDS.810 or g.26854.CDS.1887 or g.26854.CDS.2007 or g.26854.CDS.786 or g.26854.CDS.2918 or g.26854.CDS.843 or g.26854.CDS.2652 or g.26854.CDS.495 or g.26854.CDS.3244 or g.26854.CDS.123 or g.26854.CDS.4301 or g.26854.CDS.4888 or g.26854.CDS.538 or g.26854.CDS.2453 or g.26854.CDS.3926 or g.26854.CDS.2409 or g.26854.CDS.549 or g.26854.CDS.2618 or g.26854.CDS.1120 or g.26854.CDS.1321 or g.26854.CDS.4539 or g.26854.CDS.1879 or g.26854.CDS.159 or g.26854.CDS.2898 or g.26854.CDS.1933 or g.26854.CDS.1957 or g.26854.CDS.1130 or g.26854.CDS.4286 or g.26854.CDS.3043 or g.26854.CDS.3069 or g.26854.CDS.687 or g.26854.CDS.32 or g.26854.CDS.2200 or g.26854.CDS.1939 or g.26854.CDS.2841 or g.26854.CDS.658 or g.26854.CDS.141 or g.26854.CDS.3372 or g.26854.CDS.596 or g.26854.CDS.1339 | -
4-methyl-3-hydroxy-hexanoyl-ACP hydro-lyase | 4-methyl-3-hydroxy-hexanoyl-ACP → 4-methyl-trans-hex-2-enoyl-ACP + H2O | cytosol | 4.2.1.59 | - | -
4mthex2eACP[c][e]:nad[c]P+ oxidoreductase (A-specific) | 4-methyl-trans-hex-2-enoyl-ACP + H+ + NADPH → 4-methyl-hexanoyl-ACP + NADP+ | cytosol | 1.3.1.10 | g.26854.CDS.2827 | -
4-methyl-hexanoyl-ACPmalonyl-[acyl-carrier-protein] C-acyltransferase (decarboxylating) | 4-methyl-hexanoyl-ACP + H+ + Malonyl-[acyl-carrier protein] → 6-methyl-3-oxo-octanoyl-ACP + acyl carrier protein + CO2 | cytosol | 2.3.1.41 | (g.26854.CDS.4305 or g.26854.CDS.688) and (g.26854.CDS.4104) | -
6-methyl-3-oxo-octanoyl-ACPNADP+ oxidoreductase | 6-methyl-3-oxo-octanoyl-ACP + H+ + NADPH ⇌ 6-methyl-3-hydroxy-octanoyl-ACP + NADP+ | cytosol | 1.1.1.100 | g.26854.CDS.3372 or g.26854.CDS.596 or g.26854.CDS.1339 or g.26854.CDS.141 or g.26854.CDS.1939 or g.26854.CDS.2841 or g.26854.CDS.658 or g.26854.CDS.687 or g.26854.CDS.3069 or g.26854.CDS.2200 or g.26854.CDS.32 or g.26854.CDS.3043 or g.26854.CDS.1130 or g.26854.CDS.1957 or g.26854.CDS.4286 or g.26854.CDS.1879 or g.26854.CDS.1933 or g.26854.CDS.159 or g.26854.CDS.2898 or g.26854.CDS.549 or g.26854.CDS.4539 or g.26854.CDS.1321 or g.26854.CDS.1120 or g.26854.CDS.2618 or g.26854.CDS.3926 or g.26854.CDS.2409 or g.26854.CDS.4888 or g.26854.CDS.4301 or g.26854.CDS.123 or g.26854.CDS.538 or g.26854.CDS.2453 or g.26854.CDS.3244 or g.26854.CDS.2652 or g.26854.CDS.495 or g.26854.CDS.1887 or g.26854.CDS.2007 or g.26854.CDS.786 or g.26854.CDS.843 or g.26854.CDS.2918 or g.26854.CDS.2548 or g.26854.CDS.810 or g.26854.CDS.4847 or g.26854.CDS.117 or g.26854.CDS.3177 or g.26854.CDS.4135 or g.26854.CDS.615 or g.26854.CDS.746 or g.26854.CDS.729 or g.26854.CDS.2334 or g.26854.CDS.2327 | -
6-methyl-3-hydroxy-octanoyl-ACP hydro-lyase | 6-methyl-3-hydroxy-octanoyl-ACP → 6-methyl-trans-oct-2-enoyl-ACP + H2O | cytosol | 4.2.1.59 | - | -
6mtoct2eACP[c][e]:nad[c]P+ oxidoreductase (A-specific) | 6-methyl-trans-oct-2-enoyl-ACP + H+ + NADPH → 6-methyl-octanoyl-ACP + NADP+ | cytosol | 1.3.1.10 | g.26854.CDS.2827 | -
6-methyl-octanoyl-ACPmalonyl-[acyl-carrier-protein] C-acyltransferase (decarboxylating) | 6-methyl-octanoyl-ACP + H+ + Malonyl-[acyl-carrier protein] → 8-methyl-3-oxo-decanoyl-ACP + acyl carrier protein + CO2 | cytosol | 2.3.1.41 | (g.26854.CDS.4104) and (g.26854.CDS.4305 or g.26854.CDS.688) | -
8-methyl-3-oxo-decanoyl-ACPNADP+ oxidoreductase | 8-methyl-3-oxo-decanoyl-ACP + H+ + NADPH ⇌ 8-methyl-3-hydroxy-decanoyl-ACP + NADP+ | cytosol | 1.1.1.100 | g.26854.CDS.1939 or g.26854.CDS.658 or g.26854.CDS.2841 or g.26854.CDS.32 or g.26854.CDS.2200 or g.26854.CDS.3069 or g.26854.CDS.687 or g.26854.CDS.1339 or g.26854.CDS.596 or g.26854.CDS.3372 or g.26854.CDS.141 or g.26854.CDS.2618 or g.26854.CDS.1120 or g.26854.CDS.1321 or g.26854.CDS.4539 or g.26854.CDS.549 or g.26854.CDS.3926 or g.26854.CDS.2409 or g.26854.CDS.1957 or g.26854.CDS.1130 or g.26854.CDS.4286 or g.26854.CDS.3043 or g.26854.CDS.2898 or g.26854.CDS.159 or g.26854.CDS.1933 or g.26854.CDS.1879 or g.26854.CDS.2918 or g.26854.CDS.843 or g.26854.CDS.2007 or g.26854.CDS.1887 or g.26854.CDS.786 or g.26854.CDS.4847 or g.26854.CDS.810 or g.26854.CDS.2548 or g.26854.CDS.2453 or g.26854.CDS.538 or g.26854.CDS.123 or g.26854.CDS.4888 or g.26854.CDS.4301 or g.26854.CDS.2652 or g.26854.CDS.495 or g.26854.CDS.3244 or g.26854.CDS.615 or g.26854.CDS.2327 or g.26854.CDS.2334 or g.26854.CDS.729 or g.26854.CDS.746 or g.26854.CDS.117 or g.26854.CDS.4135 or g.26854.CDS.3177 | -
8-methyl-3-hydroxy-decanoyl-ACP hydro-lyase | 8-methyl-3-hydroxy-decanoyl-ACP → 8-methyl-trans-dec-2-enoyl-ACP + H2O | cytosol | 4.2.1.59 | - | -
8mtdec2eACP[c][e]:nad[c]P+ oxidoreductase (A-specific) | 8-methyl-trans-dec-2-enoyl-ACP + H+ + NADPH → 8-methyl-decanoyl-ACP + NADP+ | cytosol | 1.3.1.10 | g.26854.CDS.2827 | -
8-methyl-decanoyl-ACPmalonyl-[acyl-carrier-protein] C-acyltransferase (decarboxylating) | 8-methyl-decanoyl-ACP + H+ + Malonyl-[acyl-carrier protein] → 10-methyl-3-oxo-dodecanoyl-ACP + acyl carrier protein + CO2 | cytosol | 2.3.1.41 | (g.26854.CDS.4104) and (g.26854.CDS.4305 or g.26854.CDS.688) | -
10-methyl-3-oxo-dodecanoyl-ACPNADP+ oxidoreductase | 10-methyl-3-oxo-dodecanoyl-ACP + H+ + NADPH ⇌ 10-methyl-3-hydroxy-dodecanoyl-ACP + NADP+ | cytosol | 1.1.1.100 | g.26854.CDS.4539 or g.26854.CDS.1321 or g.26854.CDS.2618 or g.26854.CDS.1120 or g.26854.CDS.549 or g.26854.CDS.2409 or g.26854.CDS.3926 or g.26854.CDS.3043 or g.26854.CDS.1130 or g.26854.CDS.4286 or g.26854.CDS.1957 or g.26854.CDS.1933 or g.26854.CDS.2898 or g.26854.CDS.159 or g.26854.CDS.1879 or g.26854.CDS.1939 or g.26854.CDS.2841 or g.26854.CDS.658 or g.26854.CDS.2200 or g.26854.CDS.32 or g.26854.CDS.687 or g.26854.CDS.3069 or g.26854.CDS.1339 or g.26854.CDS.3372 or g.26854.CDS.596 or g.26854.CDS.141 or g.26854.CDS.615 or g.26854.CDS.2334 or g.26854.CDS.2327 or g.26854.CDS.746 or g.26854.CDS.729 or g.26854.CDS.117 or g.26854.CDS.3177 or g.26854.CDS.4135 or g.26854.CDS.843 or g.26854.CDS.2918 or g.26854.CDS.1887 or g.26854.CDS.2007 or g.26854.CDS.786 or g.26854.CDS.810 or g.26854.CDS.4847 or g.26854.CDS.2548 or g.26854.CDS.2453 or g.26854.CDS.538 or g.26854.CDS.4888 or g.26854.CDS.4301 or g.26854.CDS.123 or g.26854.CDS.495 or g.26854.CDS.2652 or g.26854.CDS.3244 | -
10-methyl-3-hydroxy-dodecanoyl-ACP hydro-lyase | 10-methyl-3-hydroxy-dodecanoyl-ACP → 10-methyl-trans-dodec-2-enoyl-ACP + H2O | cytosol | 4.2.1.59 | - | -
10mtddec2eACP[c][e]:nad[c]P+ oxidoreductase (A-specific) | 10-methyl-trans-dodec-2-enoyl-ACP + H+ + NADPH → 10-methyl-dodecanoyl-ACP + NADP+ | cytosol | 1.3.1.10 | g.26854.CDS.2827 | -
10-methyl-dodecanoyl-ACPmalonyl-[acyl-carrier-protein] C-acyltransferase (decarboxylating) | 10-methyl-dodecanoyl-ACP + H+ + Malonyl-[acyl-carrier protein] → 12-methyl-3-oxo-tetra-decanoyl-ACP + acyl carrier protein + CO2 | cytosol | 2.3.1.41 | (g.26854.CDS.4104) and (g.26854.CDS.4305 or g.26854.CDS.688) | -
12-methyl-3-oxo-tetra-decanoyl-ACPNADP+ oxidoreductase | 12-methyl-3-oxo-tetra-decanoyl-ACP + H+ + NADPH ⇌ 12-methyl-3-hydroxy-tetra-decanoyl-ACP + NADP+ | cytosol | 1.1.1.100 | g.26854.CDS.1321 or g.26854.CDS.4539 or g.26854.CDS.1120 or g.26854.CDS.2618 or g.26854.CDS.549 or g.26854.CDS.2409 or g.26854.CDS.3926 or g.26854.CDS.3043 or g.26854.CDS.1957 or g.26854.CDS.1130 or g.26854.CDS.4286 or g.26854.CDS.1933 or g.26854.CDS.2898 or g.26854.CDS.159 or g.26854.CDS.1879 or g.26854.CDS.1939 or g.26854.CDS.2841 or g.26854.CDS.658 or g.26854.CDS.2200 or g.26854.CDS.32 or g.26854.CDS.3069 or g.26854.CDS.687 or g.26854.CDS.1339 or g.26854.CDS.596 or g.26854.CDS.3372 or g.26854.CDS.141 or g.26854.CDS.615 or g.26854.CDS.2334 or g.26854.CDS.2327 or g.26854.CDS.746 or g.26854.CDS.729 or g.26854.CDS.117 or g.26854.CDS.3177 or g.26854.CDS.4135 or g.26854.CDS.843 or g.26854.CDS.2918 or g.26854.CDS.2007 or g.26854.CDS.786 or g.26854.CDS.1887 or g.26854.CDS.810 or g.26854.CDS.4847 or g.26854.CDS.2548 or g.26854.CDS.2453 or g.26854.CDS.538 or g.26854.CDS.4301 or g.26854.CDS.4888 or g.26854.CDS.123 or g.26854.CDS.2652 or g.26854.CDS.495 or g.26854.CDS.3244 | -
12-methyl-3-hydroxy-tetra-decanoyl-ACP hydro-lyase | 12-methyl-3-hydroxy-tetra-decanoyl-ACP → 12-methyl-trans-tetra-dec-2-enoyl-ACP + H2O | cytosol | 4.2.1.59 | - | -
12mtmrs2eACP[c][e]:nad[c]P+ oxidoreductase (A-specific) | 12-methyl-trans-tetra-dec-2-enoyl-ACP + H+ + NADPH → 12-methyl-tetra-decanoyl-ACP + NADP+ | cytosol | 1.3.1.10 | g.26854.CDS.2827 | -
12-methyl-tetra-decanoyl-ACPmalonyl-[acyl-carrier-protein] C-acyltransferase (decarboxylating) | 12-methyl-tetra-decanoyl-ACP + H+ + Malonyl-[acyl-carrier protein] → 14-methyl-3-oxo-hexa-decanoyl-ACP + acyl carrier protein + CO2 | cytosol | 2.3.1.41 | (g.26854.CDS.4305 or g.26854.CDS.688) and (g.26854.CDS.4104) | -
14-methyl-3-oxo-hexa-decanoyl-ACPNADP+ oxidoreductase | 14-methyl-3-oxo-hexa-decanoyl-ACP + H+ + NADPH ⇌ 14-methyl-3-hydroxy-hexa-decanoyl-ACP + NADP+ | cytosol | 1.1.1.100 | g.26854.CDS.4135 or g.26854.CDS.3177 or g.26854.CDS.117 or g.26854.CDS.729 or g.26854.CDS.746 or g.26854.CDS.2327 or g.26854.CDS.2334 or g.26854.CDS.615 or g.26854.CDS.3244 or g.26854.CDS.2652 or g.26854.CDS.495 or g.26854.CDS.123 or g.26854.CDS.4888 or g.26854.CDS.4301 or g.26854.CDS.538 or g.26854.CDS.2453 or g.26854.CDS.2548 or g.26854.CDS.4847 or g.26854.CDS.810 or g.26854.CDS.2007 or g.26854.CDS.1887 or g.26854.CDS.786 or g.26854.CDS.2918 or g.26854.CDS.843 or g.26854.CDS.1879 or g.26854.CDS.159 or g.26854.CDS.2898 or g.26854.CDS.1933 or g.26854.CDS.4286 or g.26854.CDS.1130 or g.26854.CDS.1957 or g.26854.CDS.3043 or g.26854.CDS.2409 or g.26854.CDS.3926 or g.26854.CDS.549 or g.26854.CDS.1120 or g.26854.CDS.2618 or g.26854.CDS.1321 or g.26854.CDS.4539 or g.26854.CDS.141 or g.26854.CDS.3372 or g.26854.CDS.596 or g.26854.CDS.1339 or g.26854.CDS.3069 or g.26854.CDS.687 or g.26854.CDS.32 or g.26854.CDS.2200 or g.26854.CDS.2841 or g.26854.CDS.1939 or g.26854.CDS.658 | -
14-methyl-3-hydroxy-hexa-decanoyl-ACP hydro-lyase | 14-methyl-3-hydroxy-hexa-decanoyl-ACP → 14-methyl-trans-hexa-dec-2-enoyl-ACP + H2O | cytosol | 4.2.1.59 | - | -
14mtpalm2eACP[c][e]:nad[c]P+ oxidoreductase (A-specific) | 14-methyl-trans-hexa-dec-2-enoyl-ACP + H+ + NADPH → 14-methyl-hexa-decanoyl-ACP + NADP+ | cytosol | 1.3.1.10 | g.26854.CDS.2827 | -
14-methyl-trans-hexa-dec-2-enoyl-ACPNAD+ oxidoreductase (A-specific) | 14-methyl-trans-hexa-dec-2-enoyl-ACP + H+ + NADH → 14-methyl-hexa-decanoyl-ACP + NAD+ | cytosol | 1.3.1.9 | g.26854.CDS.3985 | -
12-methyl-trans-tetra-dec-2-enoyl-ACPNAD+ oxidoreductase (A-specific) | 12-methyl-trans-tetra-dec-2-enoyl-ACP + H+ + NADH → 12-methyl-tetra-decanoyl-ACP + NAD+ | cytosol | 1.3.1.9 | g.26854.CDS.3985 | -
10-methyl-trans-dodec-2-enoyl-ACPNAD+ oxidoreductase (A-specific) | 10-methyl-trans-dodec-2-enoyl-ACP + H+ + NADH → 10-methyl-dodecanoyl-ACP + NAD+ | cytosol | 1.3.1.9 | g.26854.CDS.3985 | -
8-methyl-trans-dec-2-enoyl-ACPNAD+ oxidoreductase (A-specific) | 8-methyl-trans-dec-2-enoyl-ACP + H+ + NADH → 8-methyl-decanoyl-ACP + NAD+ | cytosol | 1.3.1.9 | g.26854.CDS.3985 | -
6-methyl-trans-oct-2-enoyl-ACPNAD+ oxidoreductase (A-specific) | 6-methyl-trans-oct-2-enoyl-ACP + H+ + NADH → 6-methyl-octanoyl-ACP + NAD+ | cytosol | 1.3.1.9 | g.26854.CDS.3985 | -
4-methyl-trans-hex-2-enoyl-ACPNAD+ oxidoreductase (A-specific) | 4-methyl-trans-hex-2-enoyl-ACP + H+ + NADH → 4-methyl-hexanoyl-ACP + NAD+ | cytosol | 1.3.1.9 | g.26854.CDS.3985 | -
enoyl-[acyl-carrier-protein] reductase (NADH) (n-C10:0) | H+ + NADH + trans-Dec-2-enoyl-[acyl-carrier protein] → Decanoyl-ACP (n-C10:0ACP) + NAD+ | cytosol | 1.3.1.9 | g.26854.CDS.3985 | -
3-oxoacyl-[acyl-carrier-protein] synthase (n-C12:0) | Decanoyl-ACP (n-C10:0ACP) + H+ + Malonyl-[acyl-carrier protein] → 3-Oxododecanoyl-[acyl-carrier protein] + acyl carrier protein + CO2 | cytosol | 2.3.1.41 | (g.26854.CDS.4104) and (g.26854.CDS.688 or g.26854.CDS.4305) | -
3-oxoacyl-[acyl-carrier-protein] reductase (n-C12:0) | 3-Oxododecanoyl-[acyl-carrier protein] + H+ + NADPH ⇌ (R)-3-Hydroxydodecanoyl-[acyl-carrier protein] + NADP+ | cytosol | 1.1.1.100 | ((g.26854.CDS.615 or g.26854.CDS.729 or g.26854.CDS.746 or g.26854.CDS.2327 or g.26854.CDS.2334 or g.26854.CDS.117 or g.26854.CDS.4135 or g.26854.CDS.3177 or g.26854.CDS.2007 or g.26854.CDS.1887 or g.26854.CDS.786 or g.26854.CDS.2918 or g.26854.CDS.843 or g.26854.CDS.2548 or g.26854.CDS.4847 or g.26854.CDS.810 or g.26854.CDS.123 or g.26854.CDS.4888 or g.26854.CDS.4301 or g.26854.CDS.2453 or g.26854.CDS.538 or g.26854.CDS.2652 or g.26854.CDS.3244 or g.26854.CDS.495 or g.26854.CDS.549 or g.26854.CDS.1120 or g.26854.CDS.2618 or g.26854.CDS.1321 or g.26854.CDS.4539 or g.26854.CDS.2409 or g.26854.CDS.3926 or g.26854.CDS.1130 or g.26854.CDS.4286 or g.26854.CDS.1957 or g.26854.CDS.3043 or g.26854.CDS.1879 or g.26854.CDS.2898 or g.26854.CDS.159 or g.26854.CDS.1933 or g.26854.CDS.1939 or g.26854.CDS.2841 or g.26854.CDS.658 or g.26854.CDS.687 or g.26854.CDS.3069 or g.26854.CDS.32 or g.26854.CDS.2200 or g.26854.CDS.3372 or g.26854.CDS.596 or g.26854.CDS.1339 or g.26854.CDS.141)) or ((g.26854.CDS.1231 or g.26854.CDS.2849 or g.26854.CDS.237 or g.26854.CDS.229 or g.26854.CDS.3066)) | -
enoyl-[acyl-carrier-protein] reductase (NADPH) (n-C10:0) | H+ + NADPH + trans-Dec-2-enoyl-[acyl-carrier protein] → Decanoyl-ACP (n-C10:0ACP) + NADP+ | cytosol | 1.3.1.10 | g.26854.CDS.2827 | -
10mtundec2eACP[c][e]:nad[c]P+ oxidoreductase (A-specific) | 10-methyl-trans-undec-2-enoyl-ACP + H+ + NADPH → 10-methyl-undecanoyl-ACP + NADP+ | cytosol | 1.3.1.10 | g.26854.CDS.2827 | -
10-methyl-undecanoyl-ACPmalonyl-[acyl-carrier-protein] C-acyltransferase (decarboxylating) | 10-methyl-undecanoyl-ACP + H+ + Malonyl-[acyl-carrier protein] → 12-methyl-3-oxo-tridecanoyl-ACP + acyl carrier protein + CO2 | cytosol | 2.3.1.41 | (g.26854.CDS.4305 or g.26854.CDS.688) and (g.26854.CDS.4104) | -
12-methyl-3-oxo-tridecanoyl-ACPNADP+ oxidoreductase | 12-methyl-3-oxo-tridecanoyl-ACP + H+ + NADPH ⇌ 12-methyl-3-hydroxy-tridecanoyl-ACP + NADP+ | cytosol | 1.1.1.100 | g.26854.CDS.786 or g.26854.CDS.2007 or g.26854.CDS.1887 or g.26854.CDS.843 or g.26854.CDS.2918 or g.26854.CDS.2548 or g.26854.CDS.810 or g.26854.CDS.4847 or g.26854.CDS.4301 or g.26854.CDS.4888 or g.26854.CDS.123 or g.26854.CDS.538 or g.26854.CDS.2453 or g.26854.CDS.495 or g.26854.CDS.2652 or g.26854.CDS.3244 or g.26854.CDS.615 or g.26854.CDS.746 or g.26854.CDS.729 or g.26854.CDS.2334 or g.26854.CDS.2327 or g.26854.CDS.117 or g.26854.CDS.3177 or g.26854.CDS.4135 or g.26854.CDS.1939 or g.26854.CDS.658 or g.26854.CDS.2841 or g.26854.CDS.687 or g.26854.CDS.3069 or g.26854.CDS.2200 or g.26854.CDS.32 or g.26854.CDS.3372 or g.26854.CDS.596 or g.26854.CDS.1339 or g.26854.CDS.141 or g.26854.CDS.549 or g.26854.CDS.1321 or g.26854.CDS.4539 or g.26854.CDS.1120 or g.26854.CDS.2618 or g.26854.CDS.3926 or g.26854.CDS.2409 or g.26854.CDS.3043 or g.26854.CDS.4286 or g.26854.CDS.1130 or g.26854.CDS.1957 or g.26854.CDS.1879 or g.26854.CDS.1933 or g.26854.CDS.2898 or g.26854.CDS.159 | -
10-methyl-trans-undec-2-enoyl-ACPNAD+ oxidoreductase (A-specific) | 10-methyl-trans-undec-2-enoyl-ACP + H+ + NADH → 10-methyl-undecanoyl-ACP + NAD+ | cytosol | 1.3.1.9 | g.26854.CDS.3985 | -
enoyl-[acyl-carrier-protein] reductase (NADH) (n-C12:0) | H+ + NADH + trans-Dodec-2-enoyl-[acyl-carrier protein] → Dodecanoyl-ACP (n-C12:0ACP) + NAD+ | cytosol | 1.3.1.9 | g.26854.CDS.3985 | -
3-oxoacyl-[acyl-carrier-protein] synthase (n-C14:0) | Dodecanoyl-ACP (n-C12:0ACP) + H+ + Malonyl-[acyl-carrier protein] → 3-Oxotetradecanoyl-[acyl-carrier protein] + acyl carrier protein + CO2 | cytosol | 2.3.1.41 | (g.26854.CDS.4104) and (g.26854.CDS.688 or g.26854.CDS.4305) | -
3-oxoacyl-[acyl-carrier-protein] reductase (n-C14:0) | 3-Oxotetradecanoyl-[acyl-carrier protein] + H+ + NADPH ⇌ (R)-3-Hydroxytetradecanoyl-[acyl-carrier protein] + NADP+ | cytosol | 1.1.1.100 | ((g.26854.CDS.3043 or g.26854.CDS.1957 or g.26854.CDS.1130 or g.26854.CDS.4286 or g.26854.CDS.1933 or g.26854.CDS.159 or g.26854.CDS.2898 or g.26854.CDS.1879 or g.26854.CDS.1321 or g.26854.CDS.4539 or g.26854.CDS.1120 or g.26854.CDS.2618 or g.26854.CDS.549 or g.26854.CDS.3926 or g.26854.CDS.2409 or g.26854.CDS.1339 or g.26854.CDS.596 or g.26854.CDS.3372 or g.26854.CDS.141 or g.26854.CDS.1939 or g.26854.CDS.2841 or g.26854.CDS.658 or g.26854.CDS.2200 or g.26854.CDS.32 or g.26854.CDS.3069 or g.26854.CDS.687 or g.26854.CDS.117 or g.26854.CDS.3177 or g.26854.CDS.4135 or g.26854.CDS.615 or g.26854.CDS.2334 or g.26854.CDS.2327 or g.26854.CDS.746 or g.26854.CDS.729 or g.26854.CDS.538 or g.26854.CDS.2453 or g.26854.CDS.4888 or g.26854.CDS.4301 or g.26854.CDS.123 or g.26854.CDS.2652 or g.26854.CDS.495 or g.26854.CDS.3244 or g.26854.CDS.843 or g.26854.CDS.2918 or g.26854.CDS.786 or g.26854.CDS.2007 or g.26854.CDS.1887 or g.26854.CDS.810 or g.26854.CDS.4847 or g.26854.CDS.2548)) or ((g.26854.CDS.1231 or g.26854.CDS.3066 or g.26854.CDS.229 or g.26854.CDS.237 or g.26854.CDS.2849)) | -
enoyl-[acyl-carrier-protein] reductase (NADPH) (n-C12:0) | H+ + NADPH + trans-Dodec-2-enoyl-[acyl-carrier protein] → Dodecanoyl-ACP (n-C12:0ACP) + NADP+ | cytosol | 1.3.1.10 | g.26854.CDS.2827 | -
12mttritec2eACP[c][e]:nad[c]P+ oxidoreductase (A-specific) | 12-methyl-trans-tridec-2-enoyl-ACP + H+ + NADPH → 12-methyl-tridecanoyl-ACP + NADP+ | cytosol | 1.3.1.10 | g.26854.CDS.2827 | -
12-methyl-tridecanoyl-ACPmalonyl-[acyl-carrier-protein] C-acyltransferase (decarboxylating) | 12-methyl-tridecanoyl-ACP + H+ + Malonyl-[acyl-carrier protein] → 14-methyl-3-oxo-pentadecanoyl-ACP + acyl carrier protein + CO2 | cytosol | 2.3.1.41 | (g.26854.CDS.4104) and (g.26854.CDS.4305 or g.26854.CDS.688) | -
14-methyl-3-oxo-pentadecanoyl-ACPNADP+ oxidoreductase | 14-methyl-3-oxo-pentadecanoyl-ACP + H+ + NADPH ⇌ 14-methyl-3-hydroxy-pentadecanoyl-ACP + NADP+ | cytosol | 1.1.1.100 | g.26854.CDS.117 or g.26854.CDS.4135 or g.26854.CDS.3177 or g.26854.CDS.615 or g.26854.CDS.2327 or g.26854.CDS.2334 or g.26854.CDS.729 or g.26854.CDS.746 or g.26854.CDS.2453 or g.26854.CDS.538 or g.26854.CDS.123 or g.26854.CDS.4888 or g.26854.CDS.4301 or g.26854.CDS.495 or g.26854.CDS.2652 or g.26854.CDS.3244 or g.26854.CDS.2918 or g.26854.CDS.843 or g.26854.CDS.1887 or g.26854.CDS.2007 or g.26854.CDS.786 or g.26854.CDS.4847 or g.26854.CDS.810 or g.26854.CDS.2548 or g.26854.CDS.4286 or g.26854.CDS.1130 or g.26854.CDS.1957 or g.26854.CDS.3043 or g.26854.CDS.159 or g.26854.CDS.2898 or g.26854.CDS.1933 or g.26854.CDS.1879 or g.26854.CDS.2618 or g.26854.CDS.1120 or g.26854.CDS.4539 or g.26854.CDS.1321 or g.26854.CDS.549 or g.26854.CDS.2409 or g.26854.CDS.3926 or g.26854.CDS.1339 or g.26854.CDS.3372 or g.26854.CDS.596 or g.26854.CDS.141 or g.26854.CDS.1939 or g.26854.CDS.2841 or g.26854.CDS.658 or g.26854.CDS.32 or g.26854.CDS.2200 or g.26854.CDS.687 or g.26854.CDS.3069 | -
12-methyl-trans-tridec-2-enoyl-ACPNAD+ oxidoreductase (A-specific) | 12-methyl-trans-tridec-2-enoyl-ACP + H+ + NADH → 12-methyl-tridecanoyl-ACP + NAD+ | cytosol | 1.3.1.9 | g.26854.CDS.3985 | -
enoyl-[acyl-carrier-protein] reductase (NADH) (n-C14:0) | H+ + NADH + trans-Tetradec-2-enoyl-[acyl-carrier protein] → Myristoyl-ACP (n-C14:0ACP) + NAD+ | cytosol | 1.3.1.9 | g.26854.CDS.3985 | -
3-oxoacyl-[acyl-carrier-protein] synthase (n-C16:0) | H+ + Malonyl-[acyl-carrier protein] + Myristoyl-ACP (n-C14:0ACP) → 3-Oxohexadecanoyl-[acyl-carrier protein] + acyl carrier protein + CO2 | cytosol | 2.3.1.41 | (g.26854.CDS.688 or g.26854.CDS.4305) and (g.26854.CDS.4104) | -
3-oxoacyl-[acyl-carrier-protein] reductase (n-C16:0) | 3-Oxohexadecanoyl-[acyl-carrier protein] + H+ + NADPH ⇌ R-3-hydroxypalmitoyl-[acyl-carrier protein] + NADP+ | cytosol | 1.1.1.100 | ((g.26854.CDS.1879 or g.26854.CDS.1933 or g.26854.CDS.159 or g.26854.CDS.2898 or g.26854.CDS.3043 or g.26854.CDS.1957 or g.26854.CDS.1130 or g.26854.CDS.4286 or g.26854.CDS.2409 or g.26854.CDS.3926 or g.26854.CDS.549 or g.26854.CDS.4539 or g.26854.CDS.1321 or g.26854.CDS.2618 or g.26854.CDS.1120 or g.26854.CDS.141 or g.26854.CDS.3372 or g.26854.CDS.596 or g.26854.CDS.1339 or g.26854.CDS.3069 or g.26854.CDS.687 or g.26854.CDS.2200 or g.26854.CDS.32 or g.26854.CDS.1939 or g.26854.CDS.2841 or g.26854.CDS.658 or g.26854.CDS.3177 or g.26854.CDS.4135 or g.26854.CDS.117 or g.26854.CDS.746 or g.26854.CDS.729 or g.26854.CDS.2334 or g.26854.CDS.2327 or g.26854.CDS.615 or g.26854.CDS.2652 or g.26854.CDS.3244 or g.26854.CDS.495 or g.26854.CDS.4888 or g.26854.CDS.4301 or g.26854.CDS.123 or g.26854.CDS.2453 or g.26854.CDS.538 or g.26854.CDS.2548 or g.26854.CDS.810 or g.26854.CDS.4847 or g.26854.CDS.2007 or g.26854.CDS.1887 or g.26854.CDS.786 or g.26854.CDS.843 or g.26854.CDS.2918)) or ((g.26854.CDS.1231 or g.26854.CDS.3066 or g.26854.CDS.237 or g.26854.CDS.2849 or g.26854.CDS.229)) | -
enoyl-[acyl-carrier-protein] reductase (NADPH) (n-C14:0) | H+ + NADPH + trans-Tetradec-2-enoyl-[acyl-carrier protein] → Myristoyl-ACP (n-C14:0ACP) + NADP+ | cytosol | 1.3.1.10 | g.26854.CDS.2827 | -
14mtpentdec2eACP[c][e]:nad[c]P+ oxidoreductase (A-specific) | 14-methyl-trans-pentadec-2-enoyl-ACP + H+ + NADPH → 14-methyl-pentadecanoyl-ACP + NADP+ | cytosol | 1.3.1.10 | g.26854.CDS.2827 | -
14-methyl-trans-pentadec-2-enoyl-ACPNAD+ oxidoreductase (A-specific) | 14-methyl-trans-pentadec-2-enoyl-ACP + H+ + NADH → 14-methyl-pentadecanoyl-ACP + NAD+ | cytosol | 1.3.1.9 | g.26854.CDS.3985 | -
enoyl-[acyl-carrier-protein] reductase (NADH) (n-C16:0) | H+ + NADH + trans-Hexadec-2-enoyl-[acyl-carrier protein] → NAD+ + Palmitoyl-ACP (n-C16:0ACP) | cytosol | 1.3.1.9 | g.26854.CDS.3985 | -
3-oxoacyl-[acyl-carrier-protein] synthase (n-C18:0) | H+ + Malonyl-[acyl-carrier protein] + Palmitoyl-ACP (n-C16:0ACP) → 3-Oxooctadecanoyl-[acyl-carrier protein] + acyl carrier protein + CO2 | cytosol | 2.3.1.41 | (g.26854.CDS.688 or g.26854.CDS.4305) and (g.26854.CDS.4104) | -
3-oxoacyl-[acyl-carrier-protein] reductase (n-C18:0) | 3-Oxooctadecanoyl-[acyl-carrier protein] + H+ + NADPH ⇌ (R)-3-Hydroxyoctadecanoyl-[acyl-carrier protein] + NADP+ | cytosol | 1.1.1.100 | g.26854.CDS.4135 or g.26854.CDS.3177 or g.26854.CDS.117 or g.26854.CDS.729 or g.26854.CDS.746 or g.26854.CDS.2327 or g.26854.CDS.2334 or g.26854.CDS.615 or g.26854.CDS.495 or g.26854.CDS.2652 or g.26854.CDS.3244 or g.26854.CDS.123 or g.26854.CDS.4301 or g.26854.CDS.4888 or g.26854.CDS.2453 or g.26854.CDS.538 or g.26854.CDS.2548 or g.26854.CDS.4847 or g.26854.CDS.810 or g.26854.CDS.2007 or g.26854.CDS.786 or g.26854.CDS.1887 or g.26854.CDS.2918 or g.26854.CDS.843 or g.26854.CDS.1879 or g.26854.CDS.2898 or g.26854.CDS.159 or g.26854.CDS.1933 or g.26854.CDS.1130 or g.26854.CDS.4286 or g.26854.CDS.1957 or g.26854.CDS.3043 or g.26854.CDS.2409 or g.26854.CDS.3926 or g.26854.CDS.549 or g.26854.CDS.2618 or g.26854.CDS.1120 or g.26854.CDS.1321 or g.26854.CDS.4539 or g.26854.CDS.141 or g.26854.CDS.3372 or g.26854.CDS.596 or g.26854.CDS.1339 or g.26854.CDS.3069 or g.26854.CDS.687 or g.26854.CDS.32 or g.26854.CDS.2200 or g.26854.CDS.2841 or g.26854.CDS.1939 or g.26854.CDS.658 | -

Subsystem: Fatty acid synthesis